One subsystem of ecModel_batch (SysBioChalmers/EnzymeConstrained_humanModels), a genome-scale metabolic model of Homo sapiens: 401 reactions and 52 genes (part 2 of 2).

reaction | equation | compartment | EC | gene rule | PMID
(No9) | 2.0276e-07 prot_P21266 [extracellular] + pmet_HMR_1398 [cytosol] -> S-(PGA1)-glutathione [cytosol] | several | - | GSTM3 | -
(No10) | 2.0276e-07 prot_O14880 [extracellular] + pmet_HMR_1398 [cytosol] -> S-(PGA1)-glutathione [cytosol] | several | - | MGST3 | -
(No11) | 3.7037e-06 prot_O14684 [extracellular] + pmet_HMR_1398 [cytosol] -> S-(PGA1)-glutathione [cytosol] | several | - | PTGES | -
(No12) | 2.0276e-07 prot_P78417 [extracellular] + pmet_HMR_1398 [cytosol] -> S-(PGA1)-glutathione [cytosol] | several | - | GSTO1 | -
(No13) | 2.0276e-07 prot_O60760 [extracellular] + pmet_HMR_1398 [cytosol] -> S-(PGA1)-glutathione [cytosol] | several | - | HPGDS | -
(No14) | 2.0276e-07 prot_Q03013 [extracellular] + pmet_HMR_1398 [cytosol] -> S-(PGA1)-glutathione [cytosol] | several | - | GSTM4 | -
(No15) | 2.0276e-07 prot_O15217 [extracellular] + pmet_HMR_1398 [cytosol] -> S-(PGA1)-glutathione [cytosol] | several | - | GSTA4 | -
(No16) | 2.0276e-07 prot_Q16772 [extracellular] + pmet_HMR_1398 [cytosol] -> S-(PGA1)-glutathione [cytosol] | several | - | GSTA3 | -
(No17) | 2.0276e-07 prot_Q7RTV2 [extracellular] + pmet_HMR_1398 [cytosol] -> S-(PGA1)-glutathione [cytosol] | several | - | GSTA5 | -
(No18) | 2.0276e-07 prot_Q9Y2Q3 [extracellular] + pmet_HMR_1398 [cytosol] -> S-(PGA1)-glutathione [cytosol] | several | - | GSTK1 | -
(No19) | 2.0276e-07 prot_P28161 [extracellular] + pmet_HMR_1398 [cytosol] -> S-(PGA1)-glutathione [cytosol] | several | - | GSTM2 | -
(No20) | 2.0276e-07 prot_P08263 [extracellular] + pmet_HMR_1398 [cytosol] -> S-(PGA1)-glutathione [cytosol] | several | - | GSTA1 | -
(No21) | 2.0276e-07 prot_P09210 [extracellular] + pmet_HMR_1398 [cytosol] -> S-(PGA1)-glutathione [cytosol] | several | - | GSTA2 | -
(No22) | 2.0276e-07 prot_P30711 [extracellular] + pmet_HMR_1398 [cytosol] -> S-(PGA1)-glutathione [cytosol] | several | - | GSTT1 | -
(reversible) (No2) | 2.8935e-08 prot_Q9H4Y5 [extracellular] + pmet_HMR_1384_REV [cytosol] -> 9-deoxy-delta12-PGD2 [cytosol] + GSH [cytosol] | several | - | GSTO2 | -
(reversible) (No3) | 2.8935e-08 prot_P09211 [extracellular] + pmet_HMR_1384_REV [cytosol] -> 9-deoxy-delta12-PGD2 [cytosol] + GSH [cytosol] | several | - | GSTP1 | -
(reversible) (No4) | 2.8935e-08 prot_Q99735 [extracellular] + pmet_HMR_1384_REV [cytosol] -> 9-deoxy-delta12-PGD2 [cytosol] + GSH [cytosol] | several | - | MGST2 | -
(reversible) (No5) | 2.8935e-08 prot_O43708 [extracellular] + pmet_HMR_1384_REV [cytosol] -> 9-deoxy-delta12-PGD2 [cytosol] + GSH [cytosol] | several | - | GSTZ1 | -
(reversible) (No6) | 2.8935e-08 prot_P0CG30 [extracellular] + pmet_HMR_1384_REV [cytosol] -> 9-deoxy-delta12-PGD2 [cytosol] + GSH [cytosol] | several | - | GSTT2B | -
(reversible) (No7) | 2.8935e-08 prot_P09488 [extracellular] + pmet_HMR_1384_REV [cytosol] -> 9-deoxy-delta12-PGD2 [cytosol] + GSH [cytosol] | several | - | GSTM1 | -
(reversible) (No8) | 2.8935e-08 prot_P46439 [extracellular] + pmet_HMR_1384_REV [cytosol] -> 9-deoxy-delta12-PGD2 [cytosol] + GSH [cytosol] | several | - | GSTM5 | -
(reversible) (No9) | 2.8935e-08 prot_P21266 [extracellular] + pmet_HMR_1384_REV [cytosol] -> 9-deoxy-delta12-PGD2 [cytosol] + GSH [cytosol] | several | - | GSTM3 | -
(reversible) (No10) | 2.8935e-08 prot_O14880 [extracellular] + pmet_HMR_1384_REV [cytosol] -> 9-deoxy-delta12-PGD2 [cytosol] + GSH [cytosol] | several | - | MGST3 | -
(reversible) (No11) | 3.7037e-06 prot_O14684 [extracellular] + pmet_HMR_1384_REV [cytosol] -> 9-deoxy-delta12-PGD2 [cytosol] + GSH [cytosol] | several | - | PTGES | -
(reversible) (No12) | 2.8935e-08 prot_P78417 [extracellular] + pmet_HMR_1384_REV [cytosol] -> 9-deoxy-delta12-PGD2 [cytosol] + GSH [cytosol] | several | - | GSTO1 | -
(reversible) (No13) | 2.8935e-08 prot_O60760 [extracellular] + pmet_HMR_1384_REV [cytosol] -> 9-deoxy-delta12-PGD2 [cytosol] + GSH [cytosol] | several | - | HPGDS | -
(reversible) (No14) | 2.8935e-08 prot_Q03013 [extracellular] + pmet_HMR_1384_REV [cytosol] -> 9-deoxy-delta12-PGD2 [cytosol] + GSH [cytosol] | several | - | GSTM4 | -
(reversible) (No15) | 2.8935e-08 prot_O15217 [extracellular] + pmet_HMR_1384_REV [cytosol] -> 9-deoxy-delta12-PGD2 [cytosol] + GSH [cytosol] | several | - | GSTA4 | -
(reversible) (No16) | 2.8935e-08 prot_Q16772 [extracellular] + pmet_HMR_1384_REV [cytosol] -> 9-deoxy-delta12-PGD2 [cytosol] + GSH [cytosol] | several | - | GSTA3 | -
(reversible) (No17) | 2.8935e-08 prot_Q7RTV2 [extracellular] + pmet_HMR_1384_REV [cytosol] -> 9-deoxy-delta12-PGD2 [cytosol] + GSH [cytosol] | several | - | GSTA5 | -
(reversible) (No18) | 2.8935e-08 prot_Q9Y2Q3 [extracellular] + pmet_HMR_1384_REV [cytosol] -> 9-deoxy-delta12-PGD2 [cytosol] + GSH [cytosol] | several | - | GSTK1 | -
(reversible) (No19) | 2.8935e-08 prot_P28161 [extracellular] + pmet_HMR_1384_REV [cytosol] -> 9-deoxy-delta12-PGD2 [cytosol] + GSH [cytosol] | several | - | GSTM2 | -
(reversible) (No20) | 2.8935e-08 prot_P08263 [extracellular] + pmet_HMR_1384_REV [cytosol] -> 9-deoxy-delta12-PGD2 [cytosol] + GSH [cytosol] | several | - | GSTA1 | -
(reversible) (No21) | 2.8935e-08 prot_P09210 [extracellular] + pmet_HMR_1384_REV [cytosol] -> 9-deoxy-delta12-PGD2 [cytosol] + GSH [cytosol] | several | - | GSTA2 | -
(reversible) (No22) | 2.8935e-08 prot_P30711 [extracellular] + pmet_HMR_1384_REV [cytosol] -> 9-deoxy-delta12-PGD2 [cytosol] + GSH [cytosol] | several | - | GSTT1 | -
(No2) | 2.0276e-07 prot_Q9H4Y5 [extracellular] + pmet_HMR_1384 [cytosol] -> S-(9-deoxy-delta12-PGD2)-glutathione [cytosol] | several | - | GSTO2 | -
(No3) | 2.0276e-07 prot_P09211 [extracellular] + pmet_HMR_1384 [cytosol] -> S-(9-deoxy-delta12-PGD2)-glutathione [cytosol] | several | - | GSTP1 | -
(No4) | 2.0276e-07 prot_Q99735 [extracellular] + pmet_HMR_1384 [cytosol] -> S-(9-deoxy-delta12-PGD2)-glutathione [cytosol] | several | - | MGST2 | -
(No5) | 2.0276e-07 prot_O43708 [extracellular] + pmet_HMR_1384 [cytosol] -> S-(9-deoxy-delta12-PGD2)-glutathione [cytosol] | several | - | GSTZ1 | -
(No6) | 2.0276e-07 prot_P0CG30 [extracellular] + pmet_HMR_1384 [cytosol] -> S-(9-deoxy-delta12-PGD2)-glutathione [cytosol] | several | - | GSTT2B | -
(No7) | 2.0276e-07 prot_P09488 [extracellular] + pmet_HMR_1384 [cytosol] -> S-(9-deoxy-delta12-PGD2)-glutathione [cytosol] | several | - | GSTM1 | -
(No8) | 2.0276e-07 prot_P46439 [extracellular] + pmet_HMR_1384 [cytosol] -> S-(9-deoxy-delta12-PGD2)-glutathione [cytosol] | several | - | GSTM5 | -
(No9) | 2.0276e-07 prot_P21266 [extracellular] + pmet_HMR_1384 [cytosol] -> S-(9-deoxy-delta12-PGD2)-glutathione [cytosol] | several | - | GSTM3 | -
(No10) | 2.0276e-07 prot_O14880 [extracellular] + pmet_HMR_1384 [cytosol] -> S-(9-deoxy-delta12-PGD2)-glutathione [cytosol] | several | - | MGST3 | -
(No11) | 3.7037e-06 prot_O14684 [extracellular] + pmet_HMR_1384 [cytosol] -> S-(9-deoxy-delta12-PGD2)-glutathione [cytosol] | several | - | PTGES | -
(No12) | 2.0276e-07 prot_P78417 [extracellular] + pmet_HMR_1384 [cytosol] -> S-(9-deoxy-delta12-PGD2)-glutathione [cytosol] | several | - | GSTO1 | -
(No13) | 2.0276e-07 prot_O60760 [extracellular] + pmet_HMR_1384 [cytosol] -> S-(9-deoxy-delta12-PGD2)-glutathione [cytosol] | several | - | HPGDS | -
(No14) | 2.0276e-07 prot_Q03013 [extracellular] + pmet_HMR_1384 [cytosol] -> S-(9-deoxy-delta12-PGD2)-glutathione [cytosol] | several | - | GSTM4 | -
(No15) | 2.0276e-07 prot_O15217 [extracellular] + pmet_HMR_1384 [cytosol] -> S-(9-deoxy-delta12-PGD2)-glutathione [cytosol] | several | - | GSTA4 | -
(No16) | 2.0276e-07 prot_Q16772 [extracellular] + pmet_HMR_1384 [cytosol] -> S-(9-deoxy-delta12-PGD2)-glutathione [cytosol] | several | - | GSTA3 | -
(No17) | 2.0276e-07 prot_Q7RTV2 [extracellular] + pmet_HMR_1384 [cytosol] -> S-(9-deoxy-delta12-PGD2)-glutathione [cytosol] | several | - | GSTA5 | -
(No18) | 2.0276e-07 prot_Q9Y2Q3 [extracellular] + pmet_HMR_1384 [cytosol] -> S-(9-deoxy-delta12-PGD2)-glutathione [cytosol] | several | - | GSTK1 | -
(No19) | 2.0276e-07 prot_P28161 [extracellular] + pmet_HMR_1384 [cytosol] -> S-(9-deoxy-delta12-PGD2)-glutathione [cytosol] | several | - | GSTM2 | -
(No20) | 2.0276e-07 prot_P08263 [extracellular] + pmet_HMR_1384 [cytosol] -> S-(9-deoxy-delta12-PGD2)-glutathione [cytosol] | several | - | GSTA1 | -
(No21) | 2.0276e-07 prot_P09210 [extracellular] + pmet_HMR_1384 [cytosol] -> S-(9-deoxy-delta12-PGD2)-glutathione [cytosol] | several | - | GSTA2 | -
(No22) | 2.0276e-07 prot_P30711 [extracellular] + pmet_HMR_1384 [cytosol] -> S-(9-deoxy-delta12-PGD2)-glutathione [cytosol] | several | - | GSTT1 | -
(reversible) | 15-dehydro-prostaglandin D2 + 2 H+ -> 13,14-dihydro-15-keto-PGD2 | cytosol | - | - | -
HMR_1337 | 13,14-dihydro-15-keto-PGD2 -> 15-dehydro-prostaglandin D2 + 2 H+ | cytosol | - | - | -
(reversible) (No2) | 2.8935e-08 prot_Q9H4Y5 [extracellular] + pmet_HMR_1379_REV [cytosol] -> delta-12-prostaglandin J2 [cytosol] + GSH [cytosol] | several | - | GSTO2 | -
(reversible) (No3) | 2.8935e-08 prot_P09211 [extracellular] + pmet_HMR_1379_REV [cytosol] -> delta-12-prostaglandin J2 [cytosol] + GSH [cytosol] | several | - | GSTP1 | -
(reversible) (No4) | 2.8935e-08 prot_Q99735 [extracellular] + pmet_HMR_1379_REV [cytosol] -> delta-12-prostaglandin J2 [cytosol] + GSH [cytosol] | several | - | MGST2 | -
(reversible) (No5) | 2.8935e-08 prot_O43708 [extracellular] + pmet_HMR_1379_REV [cytosol] -> delta-12-prostaglandin J2 [cytosol] + GSH [cytosol] | several | - | GSTZ1 | -
(reversible) (No6) | 2.8935e-08 prot_P0CG30 [extracellular] + pmet_HMR_1379_REV [cytosol] -> delta-12-prostaglandin J2 [cytosol] + GSH [cytosol] | several | - | GSTT2B | -
(reversible) (No7) | 2.8935e-08 prot_P09488 [extracellular] + pmet_HMR_1379_REV [cytosol] -> delta-12-prostaglandin J2 [cytosol] + GSH [cytosol] | several | - | GSTM1 | -
(reversible) (No8) | 2.8935e-08 prot_P46439 [extracellular] + pmet_HMR_1379_REV [cytosol] -> delta-12-prostaglandin J2 [cytosol] + GSH [cytosol] | several | - | GSTM5 | -
(reversible) (No9) | 2.8935e-08 prot_P21266 [extracellular] + pmet_HMR_1379_REV [cytosol] -> delta-12-prostaglandin J2 [cytosol] + GSH [cytosol] | several | - | GSTM3 | -
(reversible) (No10) | 2.8935e-08 prot_O14880 [extracellular] + pmet_HMR_1379_REV [cytosol] -> delta-12-prostaglandin J2 [cytosol] + GSH [cytosol] | several | - | MGST3 | -
(reversible) (No11) | 3.7037e-06 prot_O14684 [extracellular] + pmet_HMR_1379_REV [cytosol] -> delta-12-prostaglandin J2 [cytosol] + GSH [cytosol] | several | - | PTGES | -
(reversible) (No12) | 2.8935e-08 prot_P78417 [extracellular] + pmet_HMR_1379_REV [cytosol] -> delta-12-prostaglandin J2 [cytosol] + GSH [cytosol] | several | - | GSTO1 | -
(reversible) (No13) | 2.8935e-08 prot_O60760 [extracellular] + pmet_HMR_1379_REV [cytosol] -> delta-12-prostaglandin J2 [cytosol] + GSH [cytosol] | several | - | HPGDS | -
(reversible) (No14) | 2.8935e-08 prot_Q03013 [extracellular] + pmet_HMR_1379_REV [cytosol] -> delta-12-prostaglandin J2 [cytosol] + GSH [cytosol] | several | - | GSTM4 | -
(reversible) (No15) | 2.8935e-08 prot_O15217 [extracellular] + pmet_HMR_1379_REV [cytosol] -> delta-12-prostaglandin J2 [cytosol] + GSH [cytosol] | several | - | GSTA4 | -
(reversible) (No16) | 2.8935e-08 prot_Q16772 [extracellular] + pmet_HMR_1379_REV [cytosol] -> delta-12-prostaglandin J2 [cytosol] + GSH [cytosol] | several | - | GSTA3 | -
(reversible) (No17) | 2.8935e-08 prot_Q7RTV2 [extracellular] + pmet_HMR_1379_REV [cytosol] -> delta-12-prostaglandin J2 [cytosol] + GSH [cytosol] | several | - | GSTA5 | -
(reversible) (No18) | 2.8935e-08 prot_Q9Y2Q3 [extracellular] + pmet_HMR_1379_REV [cytosol] -> delta-12-prostaglandin J2 [cytosol] + GSH [cytosol] | several | - | GSTK1 | -
(reversible) (No19) | 2.8935e-08 prot_P28161 [extracellular] + pmet_HMR_1379_REV [cytosol] -> delta-12-prostaglandin J2 [cytosol] + GSH [cytosol] | several | - | GSTM2 | -
(reversible) (No20) | 2.8935e-08 prot_P08263 [extracellular] + pmet_HMR_1379_REV [cytosol] -> delta-12-prostaglandin J2 [cytosol] + GSH [cytosol] | several | - | GSTA1 | -
(reversible) (No21) | 2.8935e-08 prot_P09210 [extracellular] + pmet_HMR_1379_REV [cytosol] -> delta-12-prostaglandin J2 [cytosol] + GSH [cytosol] | several | - | GSTA2 | -
(reversible) (No22) | 2.8935e-08 prot_P30711 [extracellular] + pmet_HMR_1379_REV [cytosol] -> delta-12-prostaglandin J2 [cytosol] + GSH [cytosol] | several | - | GSTT1 | -
(No2) | 2.0276e-07 prot_Q9H4Y5 [extracellular] + pmet_HMR_1379 [cytosol] -> S-(9-deoxy-delta9,12-PGD2)-glutathione [cytosol] | several | - | GSTO2 | -
(No3) | 2.0276e-07 prot_P09211 [extracellular] + pmet_HMR_1379 [cytosol] -> S-(9-deoxy-delta9,12-PGD2)-glutathione [cytosol] | several | - | GSTP1 | -
(No4) | 2.0276e-07 prot_Q99735 [extracellular] + pmet_HMR_1379 [cytosol] -> S-(9-deoxy-delta9,12-PGD2)-glutathione [cytosol] | several | - | MGST2 | -
(No5) | 2.0276e-07 prot_O43708 [extracellular] + pmet_HMR_1379 [cytosol] -> S-(9-deoxy-delta9,12-PGD2)-glutathione [cytosol] | several | - | GSTZ1 | -
(No6) | 2.0276e-07 prot_P0CG30 [extracellular] + pmet_HMR_1379 [cytosol] -> S-(9-deoxy-delta9,12-PGD2)-glutathione [cytosol] | several | - | GSTT2B | -
(No7) | 2.0276e-07 prot_P09488 [extracellular] + pmet_HMR_1379 [cytosol] -> S-(9-deoxy-delta9,12-PGD2)-glutathione [cytosol] | several | - | GSTM1 | -
(No8) | 2.0276e-07 prot_P46439 [extracellular] + pmet_HMR_1379 [cytosol] -> S-(9-deoxy-delta9,12-PGD2)-glutathione [cytosol] | several | - | GSTM5 | -
(No9) | 2.0276e-07 prot_P21266 [extracellular] + pmet_HMR_1379 [cytosol] -> S-(9-deoxy-delta9,12-PGD2)-glutathione [cytosol] | several | - | GSTM3 | -
(No10) | 2.0276e-07 prot_O14880 [extracellular] + pmet_HMR_1379 [cytosol] -> S-(9-deoxy-delta9,12-PGD2)-glutathione [cytosol] | several | - | MGST3 | -
(No11) | 3.7037e-06 prot_O14684 [extracellular] + pmet_HMR_1379 [cytosol] -> S-(9-deoxy-delta9,12-PGD2)-glutathione [cytosol] | several | - | PTGES | -
(No12) | 2.0276e-07 prot_P78417 [extracellular] + pmet_HMR_1379 [cytosol] -> S-(9-deoxy-delta9,12-PGD2)-glutathione [cytosol] | several | - | GSTO1 | -
(No13) | 2.0276e-07 prot_O60760 [extracellular] + pmet_HMR_1379 [cytosol] -> S-(9-deoxy-delta9,12-PGD2)-glutathione [cytosol] | several | - | HPGDS | -
(No14) | 2.0276e-07 prot_Q03013 [extracellular] + pmet_HMR_1379 [cytosol] -> S-(9-deoxy-delta9,12-PGD2)-glutathione [cytosol] | several | - | GSTM4 | -
(No15) | 2.0276e-07 prot_O15217 [extracellular] + pmet_HMR_1379 [cytosol] -> S-(9-deoxy-delta9,12-PGD2)-glutathione [cytosol] | several | - | GSTA4 | -
(No16) | 2.0276e-07 prot_Q16772 [extracellular] + pmet_HMR_1379 [cytosol] -> S-(9-deoxy-delta9,12-PGD2)-glutathione [cytosol] | several | - | GSTA3 | -
(No17) | 2.0276e-07 prot_Q7RTV2 [extracellular] + pmet_HMR_1379 [cytosol] -> S-(9-deoxy-delta9,12-PGD2)-glutathione [cytosol] | several | - | GSTA5 | -
(No18) | 2.0276e-07 prot_Q9Y2Q3 [extracellular] + pmet_HMR_1379 [cytosol] -> S-(9-deoxy-delta9,12-PGD2)-glutathione [cytosol] | several | - | GSTK1 | -
(No19) | 2.0276e-07 prot_P28161 [extracellular] + pmet_HMR_1379 [cytosol] -> S-(9-deoxy-delta9,12-PGD2)-glutathione [cytosol] | several | - | GSTM2 | -
(No20) | 2.0276e-07 prot_P08263 [extracellular] + pmet_HMR_1379 [cytosol] -> S-(9-deoxy-delta9,12-PGD2)-glutathione [cytosol] | several | - | GSTA1 | -
(No21) | 2.0276e-07 prot_P09210 [extracellular] + pmet_HMR_1379 [cytosol] -> S-(9-deoxy-delta9,12-PGD2)-glutathione [cytosol] | several | - | GSTA2 | -
(No22) | 2.0276e-07 prot_P30711 [extracellular] + pmet_HMR_1379 [cytosol] -> S-(9-deoxy-delta9,12-PGD2)-glutathione [cytosol] | several | - | GSTT1 | -
(reversible) (No2) | 2.8935e-08 prot_Q9H4Y5 [extracellular] + pmet_HMR_1367_REV [cytosol] -> GSH [cytosol] + prostaglandin J2 [cytosol] | several | - | GSTO2 | -
(reversible) (No3) | 2.8935e-08 prot_P09211 [extracellular] + pmet_HMR_1367_REV [cytosol] -> GSH [cytosol] + prostaglandin J2 [cytosol] | several | - | GSTP1 | -
(reversible) (No4) | 2.8935e-08 prot_Q99735 [extracellular] + pmet_HMR_1367_REV [cytosol] -> GSH [cytosol] + prostaglandin J2 [cytosol] | several | - | MGST2 | -
(reversible) (No5) | 2.8935e-08 prot_O43708 [extracellular] + pmet_HMR_1367_REV [cytosol] -> GSH [cytosol] + prostaglandin J2 [cytosol] | several | - | GSTZ1 | -
(reversible) (No6) | 2.8935e-08 prot_P0CG30 [extracellular] + pmet_HMR_1367_REV [cytosol] -> GSH [cytosol] + prostaglandin J2 [cytosol] | several | - | GSTT2B | -
(reversible) (No7) | 2.8935e-08 prot_P09488 [extracellular] + pmet_HMR_1367_REV [cytosol] -> GSH [cytosol] + prostaglandin J2 [cytosol] | several | - | GSTM1 | -
(reversible) (No8) | 2.8935e-08 prot_P46439 [extracellular] + pmet_HMR_1367_REV [cytosol] -> GSH [cytosol] + prostaglandin J2 [cytosol] | several | - | GSTM5 | -
(reversible) (No9) | 2.8935e-08 prot_P21266 [extracellular] + pmet_HMR_1367_REV [cytosol] -> GSH [cytosol] + prostaglandin J2 [cytosol] | several | - | GSTM3 | -
(reversible) (No10) | 2.8935e-08 prot_O14880 [extracellular] + pmet_HMR_1367_REV [cytosol] -> GSH [cytosol] + prostaglandin J2 [cytosol] | several | - | MGST3 | -
(reversible) (No11) | 3.7037e-06 prot_O14684 [extracellular] + pmet_HMR_1367_REV [cytosol] -> GSH [cytosol] + prostaglandin J2 [cytosol] | several | - | PTGES | -
(reversible) (No12) | 2.8935e-08 prot_P78417 [extracellular] + pmet_HMR_1367_REV [cytosol] -> GSH [cytosol] + prostaglandin J2 [cytosol] | several | - | GSTO1 | -
(reversible) (No13) | 2.8935e-08 prot_O60760 [extracellular] + pmet_HMR_1367_REV [cytosol] -> GSH [cytosol] + prostaglandin J2 [cytosol] | several | - | HPGDS | -
(reversible) (No14) | 2.8935e-08 prot_Q03013 [extracellular] + pmet_HMR_1367_REV [cytosol] -> GSH [cytosol] + prostaglandin J2 [cytosol] | several | - | GSTM4 | -
(reversible) (No15) | 2.8935e-08 prot_O15217 [extracellular] + pmet_HMR_1367_REV [cytosol] -> GSH [cytosol] + prostaglandin J2 [cytosol] | several | - | GSTA4 | -
(reversible) (No16) | 2.8935e-08 prot_Q16772 [extracellular] + pmet_HMR_1367_REV [cytosol] -> GSH [cytosol] + prostaglandin J2 [cytosol] | several | - | GSTA3 | -
(reversible) (No17) | 2.8935e-08 prot_Q7RTV2 [extracellular] + pmet_HMR_1367_REV [cytosol] -> GSH [cytosol] + prostaglandin J2 [cytosol] | several | - | GSTA5 | -
(reversible) (No18) | 3.858e-09 prot_P42330 [extracellular] + pmet_HMR_1367_REV [cytosol] -> GSH [cytosol] + prostaglandin J2 [cytosol] | several | - | AKR1C3 | -
(reversible) (No19) | 2.8935e-08 prot_Q9Y2Q3 [extracellular] + pmet_HMR_1367_REV [cytosol] -> GSH [cytosol] + prostaglandin J2 [cytosol] | several | - | GSTK1 | -
(reversible) (No20) | 2.8935e-08 prot_P28161 [extracellular] + pmet_HMR_1367_REV [cytosol] -> GSH [cytosol] + prostaglandin J2 [cytosol] | several | - | GSTM2 | -
(reversible) (No21) | 2.8935e-08 prot_P08263 [extracellular] + pmet_HMR_1367_REV [cytosol] -> GSH [cytosol] + prostaglandin J2 [cytosol] | several | - | GSTA1 | -
(reversible) (No22) | 2.8935e-08 prot_P09210 [extracellular] + pmet_HMR_1367_REV [cytosol] -> GSH [cytosol] + prostaglandin J2 [cytosol] | several | - | GSTA2 | -
(reversible) (No23) | 2.8935e-08 prot_P30711 [extracellular] + pmet_HMR_1367_REV [cytosol] -> GSH [cytosol] + prostaglandin J2 [cytosol] | several | - | GSTT1 | -
(No2) | 2.0276e-07 prot_Q9H4Y5 [extracellular] + pmet_HMR_1367 [cytosol] -> S-(PGJ2)-glutathione [cytosol] | several | - | GSTO2 | -
(No3) | 2.0276e-07 prot_P09211 [extracellular] + pmet_HMR_1367 [cytosol] -> S-(PGJ2)-glutathione [cytosol] | several | - | GSTP1 | -
(No4) | 2.0276e-07 prot_Q99735 [extracellular] + pmet_HMR_1367 [cytosol] -> S-(PGJ2)-glutathione [cytosol] | several | - | MGST2 | -
(No5) | 2.0276e-07 prot_O43708 [extracellular] + pmet_HMR_1367 [cytosol] -> S-(PGJ2)-glutathione [cytosol] | several | - | GSTZ1 | -
(No6) | 2.0276e-07 prot_P0CG30 [extracellular] + pmet_HMR_1367 [cytosol] -> S-(PGJ2)-glutathione [cytosol] | several | - | GSTT2B | -
(No7) | 2.0276e-07 prot_P09488 [extracellular] + pmet_HMR_1367 [cytosol] -> S-(PGJ2)-glutathione [cytosol] | several | - | GSTM1 | -
(No8) | 2.0276e-07 prot_P46439 [extracellular] + pmet_HMR_1367 [cytosol] -> S-(PGJ2)-glutathione [cytosol] | several | - | GSTM5 | -
(No9) | 2.0276e-07 prot_P21266 [extracellular] + pmet_HMR_1367 [cytosol] -> S-(PGJ2)-glutathione [cytosol] | several | - | GSTM3 | -
(No10) | 2.0276e-07 prot_O14880 [extracellular] + pmet_HMR_1367 [cytosol] -> S-(PGJ2)-glutathione [cytosol] | several | - | MGST3 | -
(No11) | 3.7037e-06 prot_O14684 [extracellular] + pmet_HMR_1367 [cytosol] -> S-(PGJ2)-glutathione [cytosol] | several | - | PTGES | -
(No12) | 2.0276e-07 prot_P78417 [extracellular] + pmet_HMR_1367 [cytosol] -> S-(PGJ2)-glutathione [cytosol] | several | - | GSTO1 | -
(No13) | 2.0276e-07 prot_O60760 [extracellular] + pmet_HMR_1367 [cytosol] -> S-(PGJ2)-glutathione [cytosol] | several | - | HPGDS | -
(No14) | 2.0276e-07 prot_Q03013 [extracellular] + pmet_HMR_1367 [cytosol] -> S-(PGJ2)-glutathione [cytosol] | several | - | GSTM4 | -
(No15) | 2.0276e-07 prot_O15217 [extracellular] + pmet_HMR_1367 [cytosol] -> S-(PGJ2)-glutathione [cytosol] | several | - | GSTA4 | -
(No16) | 2.0276e-07 prot_Q16772 [extracellular] + pmet_HMR_1367 [cytosol] -> S-(PGJ2)-glutathione [cytosol] | several | - | GSTA3 | -
(No17) | 2.0276e-07 prot_Q7RTV2 [extracellular] + pmet_HMR_1367 [cytosol] -> S-(PGJ2)-glutathione [cytosol] | several | - | GSTA5 | -
(No18) | 0.00019841 prot_P42330 [extracellular] + pmet_HMR_1367 [cytosol] -> S-(PGJ2)-glutathione [cytosol] | several | - | AKR1C3 | -
(No19) | 2.0276e-07 prot_Q9Y2Q3 [extracellular] + pmet_HMR_1367 [cytosol] -> S-(PGJ2)-glutathione [cytosol] | several | - | GSTK1 | -
(No20) | 2.0276e-07 prot_P28161 [extracellular] + pmet_HMR_1367 [cytosol] -> S-(PGJ2)-glutathione [cytosol] | several | - | GSTM2 | -
(No21) | 2.0276e-07 prot_P08263 [extracellular] + pmet_HMR_1367 [cytosol] -> S-(PGJ2)-glutathione [cytosol] | several | - | GSTA1 | -
(No22) | 2.0276e-07 prot_P09210 [extracellular] + pmet_HMR_1367 [cytosol] -> S-(PGJ2)-glutathione [cytosol] | several | - | GSTA2 | -
(No23) | 2.0276e-07 prot_P30711 [extracellular] + pmet_HMR_1367 [cytosol] -> S-(PGJ2)-glutathione [cytosol] | several | - | GSTT1 | -
(reversible) (No2) | 2.8935e-08 prot_Q9H4Y5 [extracellular] + pmet_HMR_1370_REV [cytosol] -> GSH [cytosol] + prostaglandin A2 [cytosol] | several | - | GSTO2 | -
(reversible) (No3) | 2.8935e-08 prot_P09211 [extracellular] + pmet_HMR_1370_REV [cytosol] -> GSH [cytosol] + prostaglandin A2 [cytosol] | several | - | GSTP1 | -
(reversible) (No4) | 2.8935e-08 prot_Q99735 [extracellular] + pmet_HMR_1370_REV [cytosol] -> GSH [cytosol] + prostaglandin A2 [cytosol] | several | - | MGST2 | -
(reversible) (No5) | 2.8935e-08 prot_O43708 [extracellular] + pmet_HMR_1370_REV [cytosol] -> GSH [cytosol] + prostaglandin A2 [cytosol] | several | - | GSTZ1 | -
(reversible) (No6) | 2.8935e-08 prot_P0CG30 [extracellular] + pmet_HMR_1370_REV [cytosol] -> GSH [cytosol] + prostaglandin A2 [cytosol] | several | - | GSTT2B | -
(reversible) (No7) | 2.8935e-08 prot_P09488 [extracellular] + pmet_HMR_1370_REV [cytosol] -> GSH [cytosol] + prostaglandin A2 [cytosol] | several | - | GSTM1 | -
(reversible) (No8) | 2.8935e-08 prot_P46439 [extracellular] + pmet_HMR_1370_REV [cytosol] -> GSH [cytosol] + prostaglandin A2 [cytosol] | several | - | GSTM5 | -
(reversible) (No9) | 2.8935e-08 prot_P21266 [extracellular] + pmet_HMR_1370_REV [cytosol] -> GSH [cytosol] + prostaglandin A2 [cytosol] | several | - | GSTM3 | -
(reversible) (No10) | 2.8935e-08 prot_O14880 [extracellular] + pmet_HMR_1370_REV [cytosol] -> GSH [cytosol] + prostaglandin A2 [cytosol] | several | - | MGST3 | -
(reversible) (No11) | 3.7037e-06 prot_O14684 [extracellular] + pmet_HMR_1370_REV [cytosol] -> GSH [cytosol] + prostaglandin A2 [cytosol] | several | - | PTGES | -
(reversible) (No12) | 2.8935e-08 prot_P78417 [extracellular] + pmet_HMR_1370_REV [cytosol] -> GSH [cytosol] + prostaglandin A2 [cytosol] | several | - | GSTO1 | -
(reversible) (No13) | 2.8935e-08 prot_O60760 [extracellular] + pmet_HMR_1370_REV [cytosol] -> GSH [cytosol] + prostaglandin A2 [cytosol] | several | - | HPGDS | -
(reversible) (No14) | 2.8935e-08 prot_Q03013 [extracellular] + pmet_HMR_1370_REV [cytosol] -> GSH [cytosol] + prostaglandin A2 [cytosol] | several | - | GSTM4 | -
(reversible) (No15) | 2.8935e-08 prot_O15217 [extracellular] + pmet_HMR_1370_REV [cytosol] -> GSH [cytosol] + prostaglandin A2 [cytosol] | several | - | GSTA4 | -
(reversible) (No16) | 2.8935e-08 prot_Q16772 [extracellular] + pmet_HMR_1370_REV [cytosol] -> GSH [cytosol] + prostaglandin A2 [cytosol] | several | - | GSTA3 | -
(reversible) (No17) | 2.8935e-08 prot_Q7RTV2 [extracellular] + pmet_HMR_1370_REV [cytosol] -> GSH [cytosol] + prostaglandin A2 [cytosol] | several | - | GSTA5 | -
(reversible) (No18) | 2.8935e-08 prot_Q9Y2Q3 [extracellular] + pmet_HMR_1370_REV [cytosol] -> GSH [cytosol] + prostaglandin A2 [cytosol] | several | - | GSTK1 | -
(reversible) (No19) | 2.8935e-08 prot_P28161 [extracellular] + pmet_HMR_1370_REV [cytosol] -> GSH [cytosol] + prostaglandin A2 [cytosol] | several | - | GSTM2 | -
(reversible) (No20) | 2.8935e-08 prot_P08263 [extracellular] + pmet_HMR_1370_REV [cytosol] -> GSH [cytosol] + prostaglandin A2 [cytosol] | several | - | GSTA1 | -
(reversible) (No21) | 2.8935e-08 prot_P09210 [extracellular] + pmet_HMR_1370_REV [cytosol] -> GSH [cytosol] + prostaglandin A2 [cytosol] | several | - | GSTA2 | -
(reversible) (No22) | 2.8935e-08 prot_P30711 [extracellular] + pmet_HMR_1370_REV [cytosol] -> GSH [cytosol] + prostaglandin A2 [cytosol] | several | - | GSTT1 | -
(No2) | 2.0276e-07 prot_Q9H4Y5 [extracellular] + pmet_HMR_1370 [cytosol] -> S-(PGA2)-glutathione [cytosol] | several | - | GSTO2 | -
(No3) | 2.0276e-07 prot_P09211 [extracellular] + pmet_HMR_1370 [cytosol] -> S-(PGA2)-glutathione [cytosol] | several | - | GSTP1 | -
(No4) | 2.0276e-07 prot_Q99735 [extracellular] + pmet_HMR_1370 [cytosol] -> S-(PGA2)-glutathione [cytosol] | several | - | MGST2 | -
(No5) | 2.0276e-07 prot_O43708 [extracellular] + pmet_HMR_1370 [cytosol] -> S-(PGA2)-glutathione [cytosol] | several | - | GSTZ1 | -
(No6) | 2.0276e-07 prot_P0CG30 [extracellular] + pmet_HMR_1370 [cytosol] -> S-(PGA2)-glutathione [cytosol] | several | - | GSTT2B | -
(No7) | 2.0276e-07 prot_P09488 [extracellular] + pmet_HMR_1370 [cytosol] -> S-(PGA2)-glutathione [cytosol] | several | - | GSTM1 | -
(No8) | 2.0276e-07 prot_P46439 [extracellular] + pmet_HMR_1370 [cytosol] -> S-(PGA2)-glutathione [cytosol] | several | - | GSTM5 | -
(No9) | 2.0276e-07 prot_P21266 [extracellular] + pmet_HMR_1370 [cytosol] -> S-(PGA2)-glutathione [cytosol] | several | - | GSTM3 | -
(No10) | 2.0276e-07 prot_O14880 [extracellular] + pmet_HMR_1370 [cytosol] -> S-(PGA2)-glutathione [cytosol] | several | - | MGST3 | -
(No11) | 3.7037e-06 prot_O14684 [extracellular] + pmet_HMR_1370 [cytosol] -> S-(PGA2)-glutathione [cytosol] | several | - | PTGES | -
(No12) | 2.0276e-07 prot_P78417 [extracellular] + pmet_HMR_1370 [cytosol] -> S-(PGA2)-glutathione [cytosol] | several | - | GSTO1 | -
(No13) | 2.0276e-07 prot_O60760 [extracellular] + pmet_HMR_1370 [cytosol] -> S-(PGA2)-glutathione [cytosol] | several | - | HPGDS | -
(No14) | 2.0276e-07 prot_Q03013 [extracellular] + pmet_HMR_1370 [cytosol] -> S-(PGA2)-glutathione [cytosol] | several | - | GSTM4 | -
(No15) | 2.0276e-07 prot_O15217 [extracellular] + pmet_HMR_1370 [cytosol] -> S-(PGA2)-glutathione [cytosol] | several | - | GSTA4 | -
(No16) | 2.0276e-07 prot_Q16772 [extracellular] + pmet_HMR_1370 [cytosol] -> S-(PGA2)-glutathione [cytosol] | several | - | GSTA3 | -
(No17) | 2.0276e-07 prot_Q7RTV2 [extracellular] + pmet_HMR_1370 [cytosol] -> S-(PGA2)-glutathione [cytosol] | several | - | GSTA5 | -
(No18) | 2.0276e-07 prot_Q9Y2Q3 [extracellular] + pmet_HMR_1370 [cytosol] -> S-(PGA2)-glutathione [cytosol] | several | - | GSTK1 | -
(No19) | 2.0276e-07 prot_P28161 [extracellular] + pmet_HMR_1370 [cytosol] -> S-(PGA2)-glutathione [cytosol] | several | - | GSTM2 | -
(No20) | 2.0276e-07 prot_P08263 [extracellular] + pmet_HMR_1370 [cytosol] -> S-(PGA2)-glutathione [cytosol] | several | - | GSTA1 | -
(No21) | 2.0276e-07 prot_P09210 [extracellular] + pmet_HMR_1370 [cytosol] -> S-(PGA2)-glutathione [cytosol] | several | - | GSTA2 | -
(No22) | 2.0276e-07 prot_P30711 [extracellular] + pmet_HMR_1370 [cytosol] -> S-(PGA2)-glutathione [cytosol] | several | - | GSTT1 | -
(reversible) (No2) | 0.00021368 prot_Q96GP6 [extracellular] + pmet_HMR_1321_REV [cytosol] -> H2O [cytosol] + prostaglandin A2 [cytosol] | several | - | SCARF2 | -
(reversible) | prostaglandin-PGE2-glyceryl ester -> H2O + prostaglandin-PGB2-glyceryl ester | cytosol | - | - | -
HMR_1345 | H2O + prostaglandin-PGB2-glyceryl ester -> prostaglandin-PGE2-glyceryl ester | cytosol | - | - | -
(reversible) (No1) | NADP+ [cytosol] + prostaglandin-PGE2-glyceryl ester [cytosol] + 5.5556e-06 prot_P15428 [extracellular] -> 15-oxo-prostaglandin E2-glyceryl ester [cytosol] + H+ [cytosol] + NADPH [cytosol] | several | - | HPGD | -
(No1) | 15-oxo-prostaglandin E2-glyceryl ester [cytosol] + H+ [cytosol] + NADPH [cytosol] + 5.5556e-06 prot_P15428 [extracellular] -> NADP+ [cytosol] + prostaglandin-PGE2-glyceryl ester [cytosol] | several | - | HPGD | -
(No2) | pmet_HMR_1321 [cytosol] + 0.00021368 prot_Q96GP6 [extracellular] -> prostaglandin E2 [cytosol] | several | - | SCARF2 | -
HMR_1333 | H2O + prostaglandin J2 -> prostaglandin D2 | endoplasmic reticulum | - | - | -
(reversible) | prostaglandin D2 -> H2O + prostaglandin J2 | endoplasmic reticulum | - | - | -
(reversible) | prostaglandin D2 -> delta-12-prostaglandin J2 + H2O | endoplasmic reticulum | - | - | -
HMR_1335 | delta-12-prostaglandin J2 + H2O -> prostaglandin D2 | endoplasmic reticulum | - | - | -

Subsystem: Prostaglandin biosynthesis